One subsystem of 16bestgem Phaeodactylum tricornutum, a genome-scale metabolic model of Phaeodactylum tricornutum: 4 reactions and 18 genes.

reaction | equation | compartment | EC | gene rule | PMID
ATP:acetate phosphotransferase | ATP + acetate <-> ADP + acetyl phosphate | cytosol | - | PHATRDRAFT_36256 | -
Acetyl-CoA:orthophosphate acetyltransferase | phosphate + acetyl-CoA <-> acetyl phosphate + CoA | cytosol | - | PHATRDRAFT_50625 and PHATRDRAFT_48580 | -
iron-containing dehydrogenase | ethanol + NAD+ <-> acetaldehyde + NADH + H+ | cytosol | - | (PHATRDRAFT_52208 and PHATRDRAFT_30246) or (PHATRDRAFT_17427) or (PHATRDRAFT_19659) or (PHATRDRAFT_51114 and PHATRDRAFT_21608) or (PHATRDRAFT_19835) or (PHATRDRAFT_52208) or (PHATRDRAFT_48469) or (PHATRDRAFT_12757) | -
2-hydroxyacid dehydrogenase | (R)-lactate + NAD+ <-> pyruvate + NADH + H+ | cytosol | - | (PHATRDRAFT_55040) or (PHATRDRAFT_bd1469) or (PHATR_46664) or (PHATRDRAFT_20192) or (PHATRDRAFT_1469) or (PHATRDRAFT_48946) | -

Subsystem: superpathway of fermentation (Chlamydomonas reinhardtii)